One subsystem of blankName (saracardoso/Metabolic_Models), a genome-scale metabolic model of Homo sapiens: 4034 reactions and 586 genes (part 10 of 22).

1430. Resistance-Nodulation-Cell Division (Rnd) Tcdb:2.A.60.1.5
   HCO3- [cytosol] + S-glutathionyl-ethacrynic acid [cytosol] + 10-HETE [extracellular] -> 10-HETE [cytosol] + HCO3- [extracellular] + S-glutathionyl-ethacrynic acid [extracellular]
   Genes: SLCO1B1
   Evidence: PMID 11076396, 14579113
   MetaNetX MNXR106135 Closed in the default model.

1431. Organic Anion Transporter 5 Utilized Transport
   10-HETE [extracellular] -> 10-HETE [cytosol]
   Genes: SLC22A10
   Evidence: PMID 11023036, 12739169, 12856180, 12883891, 1554704, 18021224, 4553030, 793184, 8725559, 8781017
   MetaNetX MNXR106235 Closed in the default model.

1432. MAR05443
   ATP [cytosol] + glutathionyl-leukotriene C4 [cytosol] + H2O [cytosol] -> ADP [cytosol] + glutathionyl-leukotriene C4 [extracellular] + H+ [cytosol] + Pi [cytosol]
   Genes: ABCC5
   MetaNetX MNXR105501

1433. MAR06130
   estrone 3-sulfate [extracellular] + glutathionyl-leukotriene C4 [cytosol] + HCO3- [cytosol] -> estrone 3-sulfate [cytosol] + glutathionyl-leukotriene C4 [extracellular] + HCO3- [extracellular]
   Genes: SLCO1B1
   Evidence: PMID 14579113, 11076396
   MetaNetX MNXR106121 Closed in the default model.

1434. MAR06184
   glutathionyl-leukotriene C4 [cytosol] + HCO3- [cytosol] + prostaglandin D2 [extracellular] -> glutathionyl-leukotriene C4 [extracellular] + HCO3- [extracellular] + prostaglandin D2 [cytosol]
   Genes: SLCO1B1
   Evidence: PMID 14579113, 11076396
   MetaNetX MNXR106175 Closed in the default model.

1435. MAR06199
   glutathionyl-leukotriene C4 [cytosol] + HCO3- [cytosol] + prostaglandin F2alpha [extracellular] -> glutathionyl-leukotriene C4 [extracellular] + HCO3- [extracellular] + prostaglandin F2alpha [cytosol]
   Genes: SLCO1B1
   Evidence: PMID 14579113, 11076396
   MetaNetX MNXR106190 Closed in the default model.

1436. Resistance-Nodulation-Cell Division (Rnd) Tcdb:2.A.60.1.14
   glutathionyl-leukotriene C4 [cytosol] + HCO3- [cytosol] + Chenodeoxycholate [extracellular] -> glutathionyl-leukotriene C4 [extracellular] + HCO3- [extracellular] + Chenodeoxycholate [cytosol]
   Genes: SLCO1A2
   Evidence: PMID 11076394, 11076396, 14579113
   MetaNetX MNXR106054 Closed in the default model.

1437. ATP-Binding Cassette (ABC) Tcdb:3.A.1.208.2
   ATP [cytosol] + H2O [cytosol] + Chenodeoxycholate [cytosol] -> ADP [cytosol] + H+ [cytosol] + Pi [cytosol] + Chenodeoxycholate [extracellular]
   Genes: ABCC2
   Evidence: PMID 14716480, 15209530, 15297262
   MetaNetX MNXR105414 Closed in the default model.

1438. Glycoside-Pentoside-Hexuronide (Gph):Cation Symporter Tcdb:2.A.28.1.1
   2 Na+ [extracellular] + Chenodeoxycholate [extracellular] -> 2 Na+ [cytosol] + Chenodeoxycholate [cytosol]
   Genes: SLC10A1
   Evidence: PMID 11076396, 11819755, 17404808, 6384004
   MetaNetX MNXR105478

1439. Facilitated Diffusion
   Chenodeoxycholate [cytosol] -> Chenodeoxycholate [endoplasmic reticulum]
   Evidence: PMID 15975683
   MetaNetX MNXR105415 Closed in the default model.

1440. Formation of Sulfochenodeoxycholate
   PAPS + Chenodeoxycholate -> H+ + PAP + sulfochenodeoxycholate  (cytosol)
   Genes: SULT2A1
   Evidence: PMID 19131563, 16949895 Closed in the default model.

1441. Resistance-Nodulation-Cell Division (Rnd) Tcdb:2.A.60.1.14
   HCO3- [cytosol] + S-glutathionyl-2-4-dinitrobenzene [cytosol] + Chenodeoxycholate [extracellular] -> HCO3- [extracellular] + S-glutathionyl-2-4-dinitrobenzene [extracellular] + Chenodeoxycholate [cytosol]
   Genes: SLCO1A2
   Evidence: PMID 11076394, 11076396, 14579113
   MetaNetX MNXR106055 Closed in the default model.

1442. Resistance-Nodulation-Cell Division (Rnd) Tcdb:2.A.60.1.14
   HCO3- [cytosol] + S-glutathionyl-ethacrynic acid [cytosol] + Chenodeoxycholate [extracellular] -> HCO3- [extracellular] + S-glutathionyl-ethacrynic acid [extracellular] + Chenodeoxycholate [cytosol]
   Genes: SLCO1A2
   Evidence: PMID 11076394, 11076396, 14579113
   MetaNetX MNXR106056 Closed in the default model.

1443. MAR06131
   estrone 3-sulfate [extracellular] + HCO3- [cytosol] + S-glutathionyl-2-4-dinitrobenzene [cytosol] -> estrone 3-sulfate [cytosol] + HCO3- [extracellular] + S-glutathionyl-2-4-dinitrobenzene [extracellular]
   Genes: SLCO1B1
   Evidence: PMID 14579113, 11076396
   MetaNetX MNXR106122 Closed in the default model.

1444. MAR06248
   estrone 3-sulfate [extracellular] -> estrone 3-sulfate [cytosol]
   Genes: SLCO2B1
   Evidence: PMID 12883891, 12856180, 11023036, 1554704, 18021224, 4553030, 793184, 8725559, 8781017, 12739169
   MetaNetX MNXR106234 Closed in the default model.

1445. MAR07946
   estrone 3-sulfate [extracellular] + 2 Na+ [extracellular] -> estrone 3-sulfate [cytosol] + 2 Na+ [cytosol]
   Genes: SLC10A1 or SLC10A2
   MetaNetX MNXR97964 Closed in the default model.

1446. Estrone-Sulphate Transport by ABCa8
   ATP [cytosol] + estrone 3-sulfate [extracellular] + H2O [cytosol] -> ADP [cytosol] + estrone 3-sulfate [cytosol] + H+ [cytosol] + Pi [cytosol]
   Genes: ABCA8
   Rhea 65957, 65956 Closed in the default model.

1447. MAR06733
   dopamine [extracellular] + 2 Na+ [extracellular] -> dopamine [cytosol] + 2 Na+ [cytosol]
   Genes: SLC6A2 or SLC6A3 Closed in the default model.

1448. MAR09614
   dopamine [extracellular] + Na+ [extracellular] -> dopamine [cytosol] + Na+ [cytosol]
   Genes: SLC6A3 Closed in the default model.

1449. MAR08660
   cholate [extracellular] + 2 Na+ [extracellular] -> cholate [cytosol] + 2 Na+ [cytosol]
   Genes: SLC10A1 or SLC10A2
   MetaNetX MNXR96696 Closed in the default model.

1450. MAR01666, EC 6.2.1.7
   cholate [mitochondria] -> cholate [cytosol]
   Genes: SLC27A5 or SLC27A2
   Evidence: PMID 12543708
   MetaNetX MNXR125298

1451. MAR01679
   5beta-cholestane-3alpha,7alpha-diol [cytosol] -> 5beta-cholestane-3alpha,7alpha-diol [mitochondria]
   Evidence: PMID 12543708
   MetaNetX MNXR105426, MNXR125301 Closed in the default model.

1452. MAR01694, EC 2.3.1.176, 2.3.1.16
   3alpha,7alpha-dihydroxy-5beta-cholestanate [cytosol] <-> 3alpha,7alpha-dihydroxy-5beta-cholestanate [mitochondria]
   Genes: ACAA1 or HADHB or MYO5B or ACAA2
   Evidence: PMID 12543708
   MetaNetX MNXR125300

1453. Lipid, Flip-Flop Intracellular Transport, EC 4.1.1.34
   3alpha,7alpha-dihydroxy-5beta-cholestanate [mitochondria] -> 3alpha,7alpha-dihydroxy-5beta-cholestanate [peroxisome]
   Evidence: PMID 12840657
   MetaNetX MNXR97377 Closed in the default model.

1454. MAR01695
   3alpha,7alpha-dihydroxy-5beta-cholestanate [cytosol] -> 3alpha,7alpha-dihydroxy-5beta-cholestanate [endoplasmic reticulum]
   Evidence: PMID 12543708
   MetaNetX MNXR97377 Closed in the default model.

1455. MAR01696
   3alpha,7alpha-dihydroxy-5beta-cholestanate [cytosol] + ATP [cytosol] + H2O [cytosol] -> 3alpha,7alpha-dihydroxy-5beta-cholestanate [peroxisome] + ADP [cytosol] + H+ [cytosol] + Pi [cytosol]
   Genes: ABCD3
   Evidence: PMID 17173541
   MetaNetX MNXR106327

1456. MAR01701
   25(R)DHCA-CoA [cytosol] <-> 25(R)DHCA-CoA [peroxisome]
   Evidence: PMID 12543708
   MetaNetX MNXR105428, MNXR125299

1457. MAR01702
   25(R)DHCA-CoA [endoplasmic reticulum] + 2 ATP [endoplasmic reticulum] + 2 H2O [endoplasmic reticulum] -> 25(R)DHCA-CoA [peroxisome] + 2 ADP [endoplasmic reticulum] + 2 H+ [endoplasmic reticulum] + 2 Pi [endoplasmic reticulum]
   Evidence: PMID 12543708, 17034878
   MetaNetX MNXR105423 Closed in the default model.

1458. MAR01717
   chenodeoxycholoyl-CoA [cytosol] <-> chenodeoxycholoyl-CoA [peroxisome]
   Evidence: PMID 10884298, 6469982
   MetaNetX MNXR105425

1459. MAR01725
   chenodeoxycholoyl-CoA [cytosol] -> chenodeoxycholoyl-CoA [endoplasmic reticulum]
   Evidence: PMID 10884298, 6469982
   MetaNetX MNXR105425 Closed in the default model.

1460. MAR01744
   5beta-cholestan-3alpha,7alpha,12alpha,24(S)-tetrol [cytosol] -> 5beta-cholestan-3alpha,7alpha,12alpha,24(S)-tetrol [mitochondria]
   Evidence: PMID 12543708
   MetaNetX MNXR125307

1461. MAR01745
   5beta-cholestan-3alpha,7alpha,24(S)-triol [cytosol] -> 5beta-cholestan-3alpha,7alpha,24(S)-triol [mitochondria]
   Evidence: PMID 12543708
   MetaNetX MNXR125302

1462. MAR01752
   tetraHCA [mitochondria] -> tetraHCA [cytosol]
   Evidence: PMID 12543708
   MetaNetX MNXR125303

1463. MAR01753
   3,7,24THCA [mitochondria] -> 3,7,24THCA [cytosol]
   Evidence: PMID 12543708
   MetaNetX MNXR125308

1464. MAR01758
   25(R)TetraHCA-CoA [cytosol] -> 25(R)TetraHCA-CoA [peroxisome]
   Evidence: PMID 12543708
   MetaNetX MNXR125305

1465. MAR01759
   3,7,24THCA-CoA [cytosol] -> 3,7,24THCA-CoA [peroxisome]
   Evidence: PMID 12543708
   MetaNetX MNXR125304

1466. MAR01764
   27-hydroxycholesterol [cytosol] <-> 27-hydroxycholesterol [mitochondria]

1467. MAR01772
   5beta-cholestane-3alpha,7alpha,12alpha,26-tetrol [cytosol] -> 5beta-cholestane-3alpha,7alpha,12alpha,26-tetrol [mitochondria]
   Evidence: PMID 12543708
   MetaNetX MNXR125311 Closed in the default model.

1468. MAR01774
   5beta-cholestane-3alpha,7alpha,26-triol [cytosol] -> 5beta-cholestane-3alpha,7alpha,26-triol [mitochondria]
   Evidence: PMID 12543708
   MetaNetX MNXR105426, MNXR125310

1469. MAR01854
   chenodiol [cytosol] -> chenodiol [endoplasmic reticulum]
   Evidence: PMID 15975683
   MetaNetX MNXR105415 Closed in the default model.

1470. MAR01857
   2 ATP [peroxisome] + 2 H2O [peroxisome] + taurocholate [peroxisome] -> 2 ADP [peroxisome] + 2 H+ [peroxisome] + 2 Pi [peroxisome] + taurocholate [extracellular]
   Evidence: PMID 12663868, 14716480, 15209530, 15297262, 1599411, 17416343, 9068608
   MetaNetX MNXR104744

1471. MAR01855
   Na+ [extracellular] + taurocholate [extracellular] -> Na+ [cytosol] + taurocholate [cytosol]
   Genes: SLC10A1
   Evidence: PMID 6469982 Closed in the default model.

1472. Bile Acid Intracellular Transport, EC 6.2.1.5
   taurocholate [extracellular] -> taurocholate [cytosol]
   MetaNetX MNXR104745 Closed in the default model.

1473. Bile Acid Transport by ABCa8
   ATP [cytosol] + H2O [cytosol] + taurocholate [extracellular] -> ADP [cytosol] + H+ [cytosol] + Pi [cytosol] + taurocholate [cytosol]
   Genes: ABCA8
   Rhea 65965, 65964 Closed in the default model.

1474. MAR01861
   2 ATP [peroxisome] + 2 H2O [peroxisome] + taurochenodeoxycholate [peroxisome] -> 2 ADP [peroxisome] + 2 H+ [peroxisome] + 2 Pi [peroxisome] + taurochenodeoxycholate [extracellular]
   Evidence: PMID 15297262, 17416343
   MetaNetX MNXR105431

1475. Bile Acid Intracellular Transport, EC 4.2.1.17
   taurochenodeoxycholate [extracellular] -> taurochenodeoxycholate [cytosol]
   MetaNetX MNXR104750 Closed in the default model.

1476. MAR04271, EC 1.6.1.1, 1.6.1.2
   NADH [mitochondria] + NADP+ [mitochondria] + H+ [inner mitochondria] -> H+ [mitochondria] + NAD+ [mitochondria] + NADPH [mitochondria]
   Genes: NNT
   Evidence: PMID 10216162, 12223207
   Rhea 47994, 47992; KEGG R00112; MetaNetX MNXR101898, MNXR104804

1477. MAR00004
   1-acylglycerol-chylomicron pool [extracellular] -> 1-acylglycerol-chylomicron pool [cytosol] Closed in the default model.

1478. MAR00015
   NEFA blood pool in -> 0.0048 (10Z)-heptadecenoic acid + 0.0016 (11Z,14Z)-eicosadienoic acid + 0.0016 (11Z,14Z,17Z)-eicosatrienoic acid + 0.0001 (13Z)-eicosenoic acid + 0.0001 (13Z)-octadecenoic acid + 0.0001 (13Z,16Z)-docosadienoic acid + 0.0001 (4Z,7Z,10Z,13Z,16Z)-DPA + 0.0001 (6Z,9Z)-octadecadienoic acid + 0.0001 (6Z,9Z,12Z,15Z,18Z)-TPA + 0.0001 (6Z,9Z,12Z,15Z,18Z,21Z)-THA + 0.0001 (7Z)-octadecenoic acid + 0.0001 (7Z)-tetradecenoic acid + 0.0001 (9E)-tetradecenoic acid + 0.0001 (9Z,12Z,15Z,18Z)-TTA + 0.0001 (9Z,12Z,15Z,18Z,21Z)-TPA + 0.0001 10,13,16,19-docosatetraenoic acid + 0.0001 10,13,16-docosatriynoic acid + 0.0001 12,15,18,21-tetracosatetraenoic acid + 0.0001 13,16,19-docosatrienoic acid + 0.0001 7-palmitoleic acid + 0.0001 8,11-eicosadienoic acid + 0.0001 9-eicosenoic acid + 0.0001 9-heptadecylenic acid + 0.0017 adrenic acid + 0.0137 arachidonate + 0.0007 behenic acid + 0.0005 cerotic acid + 0.0001 cis-cetoleic acid + 0.0002 cis-erucic acid + 0.0001 cis-gondoic acid + 0.0001 cis-vaccenic acid + 0.0046 DHA + 0.0025 dihomo-gamma-linolenate + 0.0019 DPA + 0.0011 eicosanoate + 0.0001 elaidate + 0.002 EPA + 0.0048 gamma-linolenate + 0.0001 henicosanoic acid + 0.0034 lauric acid + 0.0012 lignocerate + 0.071 linoleate + 0.0005 linolenate + 0.0056 margaric acid + 0.0005 mead acid + 0.0283 myristic acid + 0.0003 nervonic acid + 0.0001 nonadecylic acid + 0.3746 oleate + 0.0001 omega-3-arachidonic acid + 0.2949 palmitate + 0.0686 palmitolate + 0.003 pentadecylic acid + 0.0001 physeteric acid + 0.1031 stearate + 0.0001 stearidonic acid + 0.0002 tricosanoic acid + 0.0001 tridecylic acid + 0.0001 ximenic acid  (extracellular) Closed in the default model.

1479. MAR00240
   (10Z)-heptadecenoic acid [extracellular] -> (10Z)-heptadecenoic acid [cytosol]
   Genes: SLC27A6 or FABP3 or SLC27A1 or CD36 or SLC27A3 or FABP2 or FABP1 or FABP7 or FABP5 or SLC27A4 or FABP6 or FABP4 or FABP12 or FABP9

1480. MAR00243
   (10Z)-heptadecenoic acid [cytosol] + ATP [cytosol] + H2O [cytosol] -> (10Z)-heptadecenoic acid [extracellular] + ADP [cytosol] + H+ [cytosol] + Pi [cytosol]
   Genes: ABCA1 Closed in the default model.

1481. MAR00428
   (11Z,14Z)-eicosadienoic acid [extracellular] -> (11Z,14Z)-eicosadienoic acid [cytosol]
   Genes: SLC27A6 or FABP3 or SLC27A1 or CD36 or SLC27A3 or FABP2 or FABP1 or FABP7 or FABP5 or SLC27A4 or FABP6 or FABP4 or FABP12 or FABP9

1482. MAR00431
   (11Z,14Z)-eicosadienoic acid [cytosol] + ATP [cytosol] + H2O [cytosol] -> (11Z,14Z)-eicosadienoic acid [extracellular] + ADP [cytosol] + H+ [cytosol] + Pi [cytosol]
   Genes: ABCA1 Closed in the default model.

1483. MAR00380
   (11Z,14Z,17Z)-eicosatrienoic acid [extracellular] -> (11Z,14Z,17Z)-eicosatrienoic acid [cytosol]
   Genes: SLC27A6 or FABP3 or SLC27A1 or CD36 or SLC27A3 or FABP2 or FABP1 or FABP7 or FABP5 or SLC27A4 or FABP6 or FABP4 or FABP12 or FABP9

1484. MAR00383
   (11Z,14Z,17Z)-eicosatrienoic acid [cytosol] + ATP [cytosol] + H2O [cytosol] -> (11Z,14Z,17Z)-eicosatrienoic acid [extracellular] + ADP [cytosol] + H+ [cytosol] + Pi [cytosol]
   Genes: ABCA1 Closed in the default model.

1485. MAR00288
   (13Z)-eicosenoic acid [extracellular] -> (13Z)-eicosenoic acid [cytosol]
   Genes: SLC27A6 or FABP3 or SLC27A1 or CD36 or SLC27A3 or FABP2 or FABP1 or FABP7 or FABP5 or SLC27A4 or FABP6 or FABP4 or FABP12 or FABP9

1486. MAR00291
   (13Z)-eicosenoic acid [cytosol] + ATP [cytosol] + H2O [cytosol] -> (13Z)-eicosenoic acid [extracellular] + ADP [cytosol] + H+ [cytosol] + Pi [cytosol]
   Genes: ABCA1 Closed in the default model.

1487. MAR00254
   (13Z)-octadecenoic acid [extracellular] -> (13Z)-octadecenoic acid [cytosol]
   Genes: SLC27A6 or FABP3 or SLC27A1 or CD36 or SLC27A3 or FABP2 or FABP1 or FABP7 or FABP5 or SLC27A4 or FABP6 or FABP4 or FABP12 or FABP9 Closed in the default model.

1488. MAR00257
   (13Z)-octadecenoic acid [cytosol] + ATP [cytosol] + H2O [cytosol] -> (13Z)-octadecenoic acid [extracellular] + ADP [cytosol] + H+ [cytosol] + Pi [cytosol]
   Genes: ABCA1 Closed in the default model.

1489. MAR00432
   (13Z,16Z)-docosadienoic acid [extracellular] -> (13Z,16Z)-docosadienoic acid [cytosol]
   Genes: SLC27A6 or FABP3 or SLC27A1 or CD36 or SLC27A3 or FABP2 or FABP1 or FABP7 or FABP5 or SLC27A4 or FABP6 or FABP4 or FABP12 or FABP9 Closed in the default model.

1490. MAR00435
   (13Z,16Z)-docosadienoic acid [cytosol] + ATP [cytosol] + H2O [cytosol] -> (13Z,16Z)-docosadienoic acid [extracellular] + ADP [cytosol] + H+ [cytosol] + Pi [cytosol]
   Genes: ABCA1 Closed in the default model.

1491. MAR00424
   (4Z,7Z,10Z,13Z,16Z)-DPA [extracellular] -> (4Z,7Z,10Z,13Z,16Z)-DPA [cytosol]
   Genes: SLC27A6 or FABP3 or SLC27A1 or CD36 or SLC27A3 or FABP2 or FABP1 or FABP7 or FABP5 or SLC27A4 or FABP6 or FABP4 or FABP12 or FABP9 Closed in the default model.

1492. MAR00427
   (4Z,7Z,10Z,13Z,16Z)-DPA [cytosol] + ATP [cytosol] + H2O [cytosol] -> (4Z,7Z,10Z,13Z,16Z)-DPA [extracellular] + ADP [cytosol] + H+ [cytosol] + Pi [cytosol]
   Genes: ABCA1 Closed in the default model.

1493. MAR00274
   (6Z,9Z)-octadecadienoic acid [extracellular] -> (6Z,9Z)-octadecadienoic acid [cytosol]
   Genes: SLC27A6 or FABP3 or SLC27A1 or CD36 or SLC27A3 or FABP2 or FABP1 or FABP7 or FABP5 or SLC27A4 or FABP6 or FABP4 or FABP12 or FABP9 Closed in the default model.

1494. MAR00277
   (6Z,9Z)-octadecadienoic acid [cytosol] + ATP [cytosol] + H2O [cytosol] -> (6Z,9Z)-octadecadienoic acid [extracellular] + ADP [cytosol] + H+ [cytosol] + Pi [cytosol]
   Genes: ABCA1 Closed in the default model.

1495. MAR00420
   (6Z,9Z,12Z,15Z,18Z)-TPA [extracellular] -> (6Z,9Z,12Z,15Z,18Z)-TPA [cytosol]
   Genes: SLC27A6 or FABP3 or SLC27A1 or CD36 or SLC27A3 or FABP2 or FABP1 or FABP7 or FABP5 or SLC27A4 or FABP6 or FABP4 or FABP12 or FABP9

1496. MAR00423
   (6Z,9Z,12Z,15Z,18Z)-TPA [cytosol] + ATP [cytosol] + H2O [cytosol] -> (6Z,9Z,12Z,15Z,18Z)-TPA [extracellular] + ADP [cytosol] + H+ [cytosol] + Pi [cytosol]
   Genes: ABCA1 Closed in the default model.

1497. MAR00372
   (6Z,9Z,12Z,15Z,18Z,21Z)-THA [extracellular] -> (6Z,9Z,12Z,15Z,18Z,21Z)-THA [cytosol]
   Genes: SLC27A6 or FABP3 or SLC27A1 or CD36 or SLC27A3 or FABP2 or FABP1 or FABP7 or FABP5 or SLC27A4 or FABP6 or FABP4 or FABP12 or FABP9

1498. MAR00375
   (6Z,9Z,12Z,15Z,18Z,21Z)-THA [cytosol] + ATP [cytosol] + H2O [cytosol] -> (6Z,9Z,12Z,15Z,18Z,21Z)-THA [extracellular] + ADP [cytosol] + H+ [cytosol] + Pi [cytosol]
   Genes: ABCA1 Closed in the default model.

1499. MAR00270
   (7Z)-octadecenoic acid [extracellular] -> (7Z)-octadecenoic acid [cytosol]
   Genes: SLC27A6 or FABP3 or SLC27A1 or CD36 or SLC27A3 or FABP2 or FABP1 or FABP7 or FABP5 or SLC27A4 or FABP6 or FABP4 or FABP12 or FABP9 Closed in the default model.

1500. MAR00273
   (7Z)-octadecenoic acid [cytosol] + ATP [cytosol] + H2O [cytosol] -> (7Z)-octadecenoic acid [extracellular] + ADP [cytosol] + H+ [cytosol] + Pi [cytosol]
   Genes: ABCA1 Closed in the default model.

1501. MAR00203
   (7Z)-tetradecenoic acid [extracellular] -> (7Z)-tetradecenoic acid [cytosol]
   Genes: SLC27A6 or FABP3 or SLC27A1 or CD36 or SLC27A3 or FABP2 or FABP1 or FABP7 or FABP5 or SLC27A4 or FABP6 or FABP4 or FABP12 or FABP9 Closed in the default model.

1502. MAR00207
   (7Z)-tetradecenoic acid [cytosol] + ATP [cytosol] + H2O [cytosol] -> (7Z)-tetradecenoic acid [extracellular] + ADP [cytosol] + H+ [cytosol] + Pi [cytosol]
   Genes: ABCA1 Closed in the default model.

1503. MAR00199
   (9E)-tetradecenoic acid [extracellular] -> (9E)-tetradecenoic acid [cytosol]
   Genes: SLC27A6 or FABP3 or SLC27A1 or CD36 or SLC27A3 or FABP2 or FABP1 or FABP7 or FABP5 or SLC27A4 or FABP6 or FABP4 or FABP12 or FABP9 Closed in the default model.

1504. MAR00202
   (9E)-tetradecenoic acid [cytosol] + ATP [cytosol] + H2O [cytosol] -> (9E)-tetradecenoic acid [extracellular] + ADP [cytosol] + H+ [cytosol] + Pi [cytosol]
   Genes: ABCA1 Closed in the default model.

1505. MAR00416
   (9Z,12Z,15Z,18Z)-TTA [extracellular] -> (9Z,12Z,15Z,18Z)-TTA [cytosol]
   Genes: SLC27A6 or FABP3 or SLC27A1 or CD36 or SLC27A3 or FABP2 or FABP1 or FABP7 or FABP5 or SLC27A4 or FABP6 or FABP4 or FABP12 or FABP9

1506. MAR00419
   (9Z,12Z,15Z,18Z)-TTA [cytosol] + ATP [cytosol] + H2O [cytosol] -> (9Z,12Z,15Z,18Z)-TTA [extracellular] + ADP [cytosol] + H+ [cytosol] + Pi [cytosol]
   Genes: ABCA1 Closed in the default model.

1507. MAR00368
   (9Z,12Z,15Z,18Z,21Z)-TPA [extracellular] -> (9Z,12Z,15Z,18Z,21Z)-TPA [cytosol]
   Genes: SLC27A6 or FABP3 or SLC27A1 or CD36 or SLC27A3 or FABP2 or FABP1 or FABP7 or FABP5 or SLC27A4 or FABP6 or FABP4 or FABP12 or FABP9

1508. MAR00371
   (9Z,12Z,15Z,18Z,21Z)-TPA [cytosol] + ATP [cytosol] + H2O [cytosol] -> (9Z,12Z,15Z,18Z,21Z)-TPA [extracellular] + ADP [cytosol] + H+ [cytosol] + Pi [cytosol]
   Genes: ABCA1 Closed in the default model.

1509. MAR00388
   10,13,16,19-docosatetraenoic acid [extracellular] -> 10,13,16,19-docosatetraenoic acid [cytosol]
   Genes: SLC27A6 or FABP3 or SLC27A1 or CD36 or SLC27A3 or FABP2 or FABP1 or FABP7 or FABP5 or SLC27A4 or FABP6 or FABP4 or FABP12 or FABP9

1510. MAR00391
   10,13,16,19-docosatetraenoic acid [cytosol] + ATP [cytosol] + H2O [cytosol] -> 10,13,16,19-docosatetraenoic acid [extracellular] + ADP [cytosol] + H+ [cytosol] + Pi [cytosol]
   Genes: ABCA1 Closed in the default model.

1511. MAR00436
   10,13,16-docosatriynoic acid [extracellular] -> 10,13,16-docosatriynoic acid [cytosol]
   Genes: SLC27A6 or FABP3 or SLC27A1 or CD36 or SLC27A3 or FABP2 or FABP1 or FABP7 or FABP5 or SLC27A4 or FABP6 or FABP4 or FABP12 or FABP9 Closed in the default model.

1512. MAR00439
   10,13,16-docosatriynoic acid [cytosol] + ATP [cytosol] + H2O [cytosol] -> 10,13,16-docosatriynoic acid [extracellular] + ADP [cytosol] + H+ [cytosol] + Pi [cytosol]
   Genes: ABCA1

1513. MAR00392
   12,15,18,21-tetracosatetraenoic acid [extracellular] -> 12,15,18,21-tetracosatetraenoic acid [cytosol]
   Genes: SLC27A6 or FABP3 or SLC27A1 or CD36 or SLC27A3 or FABP2 or FABP1 or FABP7 or FABP5 or SLC27A4 or FABP6 or FABP4 or FABP12 or FABP9 Closed in the default model.

1514. MAR00395
   12,15,18,21-tetracosatetraenoic acid [cytosol] + ATP [cytosol] + H2O [cytosol] -> 12,15,18,21-tetracosatetraenoic acid [extracellular] + ADP [cytosol] + H+ [cytosol] + Pi [cytosol]
   Genes: ABCA1

1515. MAR00384
   13,16,19-docosatrienoic acid [extracellular] -> 13,16,19-docosatrienoic acid [cytosol]
   Genes: SLC27A6 or FABP3 or SLC27A1 or CD36 or SLC27A3 or FABP2 or FABP1 or FABP7 or FABP5 or SLC27A4 or FABP6 or FABP4 or FABP12 or FABP9 Closed in the default model.

1516. MAR00387
   13,16,19-docosatrienoic acid [cytosol] + ATP [cytosol] + H2O [cytosol] -> 13,16,19-docosatrienoic acid [extracellular] + ADP [cytosol] + H+ [cytosol] + Pi [cytosol]
   Genes: ABCA1

1517. MAR00232
   7-palmitoleic acid [extracellular] -> 7-palmitoleic acid [cytosol]
   Genes: SLC27A6 or FABP3 or SLC27A1 or CD36 or SLC27A3 or FABP2 or FABP1 or FABP7 or FABP5 or SLC27A4 or FABP6 or FABP4 or FABP12 or FABP9 Closed in the default model.

1518. MAR00235
   7-palmitoleic acid [cytosol] + ATP [cytosol] + H2O [cytosol] -> 7-palmitoleic acid [extracellular] + ADP [cytosol] + H+ [cytosol] + Pi [cytosol]
   Genes: ABCA1 Closed in the default model.

1519. MAR00300
   8,11-eicosadienoic acid [extracellular] -> 8,11-eicosadienoic acid [cytosol]
   Genes: SLC27A6 or FABP3 or SLC27A1 or CD36 or SLC27A3 or FABP2 or FABP1 or FABP7 or FABP5 or SLC27A4 or FABP6 or FABP4 or FABP12 or FABP9 Closed in the default model.

1520. MAR00303
   8,11-eicosadienoic acid [cytosol] + ATP [cytosol] + H2O [cytosol] -> 8,11-eicosadienoic acid [extracellular] + ADP [cytosol] + H+ [cytosol] + Pi [cytosol]
   Genes: ABCA1 Closed in the default model.

1521. MAR00296
   9-eicosenoic acid [extracellular] -> 9-eicosenoic acid [cytosol]
   Genes: SLC27A6 or FABP3 or SLC27A1 or CD36 or SLC27A3 or FABP2 or FABP1 or FABP7 or FABP5 or SLC27A4 or FABP6 or FABP4 or FABP12 or FABP9

1522. MAR00299
   9-eicosenoic acid [cytosol] + ATP [cytosol] + H2O [cytosol] -> 9-eicosenoic acid [extracellular] + ADP [cytosol] + H+ [cytosol] + Pi [cytosol]
   Genes: ABCA1 Closed in the default model.

1523. MAR00244
   9-heptadecylenic acid [extracellular] -> 9-heptadecylenic acid [cytosol]
   Genes: SLC27A6 or FABP3 or SLC27A1 or CD36 or SLC27A3 or FABP2 or FABP1 or FABP7 or FABP5 or SLC27A4 or FABP6 or FABP4 or FABP12 or FABP9 Closed in the default model.

1524. MAR00247
   9-heptadecylenic acid [cytosol] + ATP [cytosol] + H2O [cytosol] -> 9-heptadecylenic acid [extracellular] + ADP [cytosol] + H+ [cytosol] + Pi [cytosol]
   Genes: ABCA1 Closed in the default model.

1525. MAR00412
   adrenic acid [extracellular] -> adrenic acid [cytosol]
   Genes: SLC27A6 or FABP3 or SLC27A1 or CD36 or SLC27A3 or FABP2 or FABP1 or FABP7 or FABP5 or SLC27A4 or FABP6 or FABP4 or FABP12 or FABP9 Closed in the default model.

1526. MAR00415
   adrenic acid [cytosol] + ATP [cytosol] + H2O [cytosol] -> ADP [cytosol] + adrenic acid [extracellular] + H+ [cytosol] + Pi [cytosol]
   Genes: ABCA1

1527. MAR08944, EC 6.2.1.-
   adrenic acid [extracellular] + Na+ [extracellular] -> adrenic acid [cytosol] + Na+ [cytosol]
   Genes: SLC27A6 or SLC27A1 or SLC27A3 or SLC27A4
   MetaNetX MNXR99457 Closed in the default model.

1528. MAR00312
   behenic acid [extracellular] -> behenic acid [cytosol]
   Genes: SLC27A6 or FABP3 or SLC27A1 or CD36 or SLC27A3 or FABP2 or FABP1 or FABP7 or FABP5 or SLC27A4 or FABP6 or FABP4 or FABP12 or FABP9

1529. MAR00317
   ATP [cytosol] + behenic acid [cytosol] + H2O [cytosol] -> ADP [cytosol] + behenic acid [extracellular] + H+ [cytosol] + Pi [cytosol]
   Genes: ABCA1 Closed in the default model.

1530. MAR00340
   cerotic acid [extracellular] -> cerotic acid [cytosol]
   Genes: SLC27A6 or FABP3 or SLC27A1 or CD36 or SLC27A3 or FABP2 or FABP1 or FABP7 or FABP5 or SLC27A4 or FABP6 or FABP4 or FABP12 or FABP9

1531. MAR00343
   ATP [cytosol] + cerotic acid [cytosol] + H2O [cytosol] -> ADP [cytosol] + cerotic acid [extracellular] + H+ [cytosol] + Pi [cytosol]
   Genes: ABCA1 Closed in the default model.

1532. MAR00322
   cis-cetoleic acid [extracellular] -> cis-cetoleic acid [cytosol]
   Genes: SLC27A6 or FABP3 or SLC27A1 or CD36 or SLC27A3 or FABP2 or FABP1 or FABP7 or FABP5 or SLC27A4 or FABP6 or FABP4 or FABP12 or FABP9 Closed in the default model.

1533. MAR00325
   ATP [cytosol] + cis-cetoleic acid [cytosol] + H2O [cytosol] -> ADP [cytosol] + cis-cetoleic acid [extracellular] + H+ [cytosol] + Pi [cytosol]
   Genes: ABCA1

1534. MAR00318
   cis-erucic acid [extracellular] -> cis-erucic acid [cytosol]
   Genes: SLC27A6 or FABP3 or SLC27A1 or CD36 or SLC27A3 or FABP2 or FABP1 or FABP7 or FABP5 or SLC27A4 or FABP6 or FABP4 or FABP12 or FABP9

1535. MAR00321
   ATP [cytosol] + cis-erucic acid [cytosol] + H2O [cytosol] -> ADP [cytosol] + cis-erucic acid [extracellular] + H+ [cytosol] + Pi [cytosol]
   Genes: ABCA1 Closed in the default model.

1536. MAR00292
   cis-gondoic acid [extracellular] -> cis-gondoic acid [cytosol]
   Genes: SLC27A6 or FABP3 or SLC27A1 or CD36 or SLC27A3 or FABP2 or FABP1 or FABP7 or FABP5 or SLC27A4 or FABP6 or FABP4 or FABP12 or FABP9

1537. MAR00295
   ATP [cytosol] + cis-gondoic acid [cytosol] + H2O [cytosol] -> ADP [cytosol] + cis-gondoic acid [extracellular] + H+ [cytosol] + Pi [cytosol]
   Genes: ABCA1 Closed in the default model.

1538. Transport of 11-Cis-Eicosenoate, Active
   ATP [cytosol] + cis-gondoic acid [extracellular] + H2O [cytosol] -> ADP [cytosol] + cis-gondoic acid [cytosol] + H+ [cytosol] + Pi [cytosol]
   Genes: SLC27A5 or SLC27A6 or SLC27A1 or SLC27A2 or SLC27A3 or SLC27A4
   Evidence: PMID 16868315, 17901542, 16357361, 17495600 Closed in the default model.

1539. MAR00258
   cis-vaccenic acid [extracellular] -> cis-vaccenic acid [cytosol]
   Genes: SLC27A6 or FABP3 or SLC27A1 or CD36 or SLC27A3 or FABP2 or FABP1 or FABP7 or FABP5 or SLC27A4 or FABP6 or FABP4 or FABP12 or FABP9 Closed in the default model.

1540. MAR00261
   ATP [cytosol] + cis-vaccenic acid [cytosol] + H2O [cytosol] -> ADP [cytosol] + cis-vaccenic acid [extracellular] + H+ [cytosol] + Pi [cytosol]
   Genes: ABCA1

1541. MAR00376
   DHA [extracellular] -> DHA [cytosol]
   Genes: SLC27A6 or FABP3 or SLC27A1 or CD36 or SLC27A3 or FABP2 or FABP1 or FABP7 or FABP5 or SLC27A4 or FABP6 or FABP4 or FABP12 or FABP9 Closed in the default model.

1542. MAR00379
   ATP [cytosol] + DHA [cytosol] + H2O [cytosol] -> ADP [cytosol] + DHA [extracellular] + H+ [cytosol] + Pi [cytosol]
   Genes: ABCA1

1543. MAR08945, EC 6.2.1.-
   DHA [extracellular] + Na+ [extracellular] -> DHA [cytosol] + Na+ [cytosol]
   Genes: SLC27A6 or SLC27A1 or SLC27A3 or SLC27A4
   MetaNetX MNXR99458 Closed in the default model.

1544. MAR00364
   DPA [extracellular] -> DPA [cytosol]
   Genes: SLC27A6 or FABP3 or SLC27A1 or CD36 or SLC27A3 or FABP2 or FABP1 or FABP7 or FABP5 or SLC27A4 or FABP6 or FABP4 or FABP12 or FABP9

1545. MAR00367
   ATP [cytosol] + DPA [cytosol] + H2O [cytosol] -> ADP [cytosol] + DPA [extracellular] + H+ [cytosol] + Pi [cytosol]
   Genes: ABCA1 Closed in the default model.

1546. MAR00282
   eicosanoate [extracellular] -> eicosanoate [cytosol]
   Genes: SLC27A6 or FABP3 or SLC27A1 or CD36 or SLC27A3 or FABP2 or FABP1 or FABP7 or FABP5 or SLC27A4 or FABP6 or FABP4 or FABP12 or FABP9 Closed in the default model.

1547. MAR00287
   ATP [cytosol] + eicosanoate [cytosol] + H2O [cytosol] -> ADP [cytosol] + eicosanoate [extracellular] + H+ [cytosol] + Pi [cytosol]
   Genes: ABCA1 Closed in the default model.

1548. MAR08942, EC 6.2.1.-
   eicosanoate [extracellular] + Na+ [extracellular] -> eicosanoate [cytosol] + Na+ [cytosol]
   Genes: SLC27A6 or SLC27A1 or SLC27A3 or SLC27A4
   MetaNetX MNXR99455 Closed in the default model.

1549. Uptake of Arachidate
   ATP [cytosol] + CoA [cytosol] + eicosanoate [extracellular] -> AMP [cytosol] + eicosanoyl-CoA [cytosol] + PPi [cytosol]
   Evidence: PMID 10518211, 20086080, 12856180, 26635907
   Rhea 46209, 46208; MetaNetX MNXR95919

1550. Fatty Acid Intracellular Transport
   eicosanoyl-CoA [cytosol] -> eicosanoyl-CoA [peroxisome]
   MetaNetX MNXR95914 Closed in the default model.

1551. MAR00266
   elaidate [extracellular] -> elaidate [cytosol]
   Genes: SLC27A6 or FABP3 or SLC27A1 or CD36 or SLC27A3 or FABP2 or FABP1 or FABP7 or FABP5 or SLC27A4 or FABP6 or FABP4 or FABP12 or FABP9
   Evidence: PMID 12856180, 12883891, 11023036, 1554704, 18021224, 4553030, 793184, 8725559, 8781017, 12739169
   MetaNetX MNXR97915 Closed in the default model.

1552. MAR00269
   ATP [cytosol] + elaidate [cytosol] + H2O [cytosol] -> ADP [cytosol] + elaidate [extracellular] + H+ [cytosol] + Pi [cytosol]
   Genes: ABCA1
   Evidence: PMID 16858612
   MetaNetX MNXR105491

1553. MAR00360
   EPA [extracellular] -> EPA [cytosol]
   Genes: SLC27A6 or FABP3 or SLC27A1 or CD36 or SLC27A3 or FABP2 or FABP1 or FABP7 or FABP5 or SLC27A4 or FABP6 or FABP4 or FABP12 or FABP9

1554. MAR00363
   ATP [cytosol] + EPA [cytosol] + H2O [cytosol] -> ADP [cytosol] + EPA [extracellular] + H+ [cytosol] + Pi [cytosol]
   Genes: ABCA1 Closed in the default model.

1555. MAR02575
   EPA [cytosol] <-> EPA [peroxisome]

1556. MAR02564
   EPA [cytosol] <-> EPA [nucleus]

1557. MAR02585, EC 1.14.99.1
   EPA + H+ + NADPH + O2 -> (18R)-HEPE + H2O + NADP+  (cytosol)
   Genes: PTGS2 or PTGS1

1558. Transport (ATP-Dependent) into Extracellular Space, EC 3.6.3.44
   (18R)-HEPE [cytosol] + ATP [cytosol] + H2O [cytosol] -> ADP [cytosol] + H+ [cytosol] + Pi [cytosol] + (18R)-HEPE [extracellular]
   Genes: ABCC1 or ABCC4
   Evidence: PMID 18353444, 23945567

1559. MAR02569
   EPA [cytosol] <-> EPA [endoplasmic reticulum]

1560. MAR00308
   henicosanoic acid [extracellular] -> henicosanoic acid [cytosol]
   Genes: SLC27A6 or FABP3 or SLC27A1 or CD36 or SLC27A3 or FABP2 or FABP1 or FABP7 or FABP5 or SLC27A4 or FABP6 or FABP4 or FABP12 or FABP9

1561. MAR00311
   ATP [cytosol] + H2O [cytosol] + henicosanoic acid [cytosol] -> ADP [cytosol] + H+ [cytosol] + henicosanoic acid [extracellular] + Pi [cytosol]
   Genes: ABCA1 Closed in the default model.

1562. MAR00187
   lauric acid [extracellular] -> lauric acid [cytosol]
   Genes: SLC27A6 or FABP3 or SLC27A1 or CD36 or SLC27A3 or FABP2 or FABP1 or FABP7 or FABP5 or SLC27A4 or FABP6 or FABP4 or FABP12 or FABP9
   Evidence: PMID 12856180, 12883891, 11023036, 1554704, 18021224, 4553030, 793184, 8725559, 8781017, 12739169
   MetaNetX MNXR97211 Closed in the default model.

1563. MAR00190
   ATP [cytosol] + H2O [cytosol] + lauric acid [cytosol] -> ADP [cytosol] + H+ [cytosol] + lauric acid [extracellular] + Pi [cytosol]
   Genes: CA12 or CA2 or CA9 or CA14 or CA6 or CA1 or NAE1 or CA3 or ABCA1 or AP1G1 or CA4 or CA7 or CA5B or CA5A or CA8 or CA13
   Evidence: PMID 16858612
   MetaNetX MNXR105499

1564. MAR00330
   lignocerate [extracellular] -> lignocerate [cytosol]
   Genes: SLC27A6 or FABP3 or SLC27A1 or CD36 or SLC27A3 or FABP2 or FABP1 or FABP7 or FABP5 or SLC27A4 or FABP6 or FABP4 or FABP12 or FABP9
   Evidence: PMID 12856180, 12883891, 11023036, 1554704, 18021224, 4553030, 793184, 8725559, 8781017, 12739169
   MetaNetX MNXR101065 Closed in the default model.

1565. MAR00335
   ATP [cytosol] + H2O [cytosol] + lignocerate [cytosol] -> ADP [cytosol] + H+ [cytosol] + lignocerate [extracellular] + Pi [cytosol]
   Genes: ABCA1
   Evidence: PMID 16858612
   MetaNetX MNXR105494 Closed in the default model.

1566. MAR08946, EC 6.2.1.-
   lignocerate [extracellular] + Na+ [extracellular] -> lignocerate [cytosol] + Na+ [cytosol]
   Genes: SLC27A6 or SLC27A1 or SLC27A3 or SLC27A4
   MetaNetX MNXR99459 Closed in the default model.

1567. Lignocerate Transport by FATP
   ATP [cytosol] + CoA [cytosol] + lignocerate [extracellular] -> AMP [cytosol] + PPi [cytosol] + tetracosanoyl-CoA [cytosol]
   Genes: SLC27A1 or SLC27A2

1568. MAR03019
   tetracosanoyl-CoA [cytosol] -> tetracosanoyl-CoA [peroxisome]
   Genes: ABCD1 Closed in the default model.

1569. Transport of Lignocericyl Coenzyme A from Cytosol to Peroxisome.
   ATP [cytosol] + H2O [cytosol] + tetracosanoyl-CoA [cytosol] -> ADP [cytosol] + H+ [cytosol] + Pi [cytosol] + tetracosanoyl-CoA [peroxisome]
   Genes: ABCD1 and ABCD2
   Evidence: PMID 17039367, 11248239, 18854420
   MetaNetX MNXR101061 Closed in the default model.

1570. MAR00396
   linoleate [extracellular] -> linoleate [cytosol]
   Genes: SLC27A6 or FABP3 or SLC27A1 or CD36 or SLC27A3 or FABP2 or FABP1 or FABP7 or FABP5 or SLC27A4 or FABP6 or FABP4 or FABP12 or FABP9
   Evidence: PMID 12883891, 12856180, 11023036, 1554704, 18021224, 4553030, 793184, 8725559, 8781017, 12739169
   MetaNetX MNXR101107 Closed in the default model.

1571. MAR00399
   ATP [cytosol] + H2O [cytosol] + linoleate [cytosol] -> ADP [cytosol] + H+ [cytosol] + linoleate [extracellular] + Pi [cytosol]
   Genes: ABCA1
   Evidence: PMID 16858612
   MetaNetX MNXR105490 Closed in the default model.

1572. Uptake of Linoleic Acid
   ATP [cytosol] + CoA [cytosol] + linoleate [extracellular] -> AMP [cytosol] + linoleoyl-CoA [cytosol] + PPi [cytosol]
   Genes: SLC27A4
   Evidence: PMID 10518211, 20086080, 12856180, 26635907
   MetaNetX MNXR101075

1573. MAR03013
   ATP [cytosol] + H2O [cytosol] + linoleoyl-CoA [cytosol] -> ADP [cytosol] + H+ [cytosol] + linoleoyl-CoA [peroxisome] + Pi [cytosol]
   Genes: IDH3G or PDZD4 or ABCD1 or SLC6A8 or PNCK or DUSP9 or SSR4 or SRPK3 or BCAP31 or PLXNB3 or L1CAM
   Evidence: PMID 18619829
   MetaNetX MNXR106314

1574. Transport Reaction, EC 2.3.1.15
   linoleoyl-CoA [cytosol] <-> linoleoyl-CoA [endoplasmic reticulum]
   Evidence: PMID 17466261
   MetaNetX MNXR105455

1575. MAR00236
   margaric acid [extracellular] -> margaric acid [cytosol]
   Genes: SLC27A6 or FABP3 or SLC27A1 or CD36 or SLC27A3 or FABP2 or FABP1 or FABP7 or FABP5 or SLC27A4 or FABP6 or FABP4 or FABP12 or FABP9

1576. MAR00239
   ATP [cytosol] + H2O [cytosol] + margaric acid [cytosol] -> ADP [cytosol] + H+ [cytosol] + margaric acid [extracellular] + Pi [cytosol]
   Genes: ABCA1 Closed in the default model.

1577. MAR00304
   mead acid [extracellular] -> mead acid [cytosol]
   Genes: SLC27A6 or FABP3 or SLC27A1 or CD36 or SLC27A3 or FABP2 or FABP1 or FABP7 or FABP5 or SLC27A4 or FABP6 or FABP4 or FABP12 or FABP9 Closed in the default model.

1578. MAR00307
   ATP [cytosol] + H2O [cytosol] + mead acid [cytosol] -> ADP [cytosol] + H+ [cytosol] + mead acid [extracellular] + Pi [cytosol]
   Genes: ABCA1

1579. MAR00195
   myristic acid [extracellular] -> myristic acid [cytosol]
   Genes: SLC27A6 or FABP3 or SLC27A1 or CD36 or SLC27A3 or FABP2 or FABP1 or FABP7 or FABP5 or SLC27A4 or FABP6 or FABP4 or FABP12 or FABP9
   Evidence: PMID 12856180, 12883891, 11023036, 1554704, 18021224, 4553030, 793184, 8725559, 8781017, 12739169 Closed in the default model.

1580. MAR00198
   ATP [cytosol] + H2O [cytosol] + myristic acid [cytosol] -> ADP [cytosol] + H+ [cytosol] + myristic acid [extracellular] + Pi [cytosol]
   Genes: ABCA1
   Evidence: PMID 16858612
   MetaNetX MNXR105500

1581. Uptake of Hexadecanoate
   ATP [cytosol] + CoA [cytosol] + myristic acid [extracellular] -> AMP [cytosol] + myristoyl-CoA [cytosol] + PPi [cytosol]
   Evidence: PMID 10518211, 20086080, 12856180, 26635907
   MetaNetX MNXR104970 Closed in the default model.

1582. MAR00017
   SMCFA-blood-pool -> 0.125 butyrate + 0.125 decanoic acid + 0.125 heptylic acid + 0.125 hexanoic acid + 0.125 nonanoic acid + 0.125 octanoic acid + 0.125 undecylic acid + 0.125 valeric acid  (extracellular) Closed in the default model.

1583. MAR00179
   decanoic acid [extracellular] <-> decanoic acid [cytosol]
   Genes: SLC27A6 or FABP3 or SLC27A1 or CD36 or SLC27A3 or FABP2 or FABP1 or FABP7 or FABP5 or SLC27A4 or FABP6 or FABP4 or FABP12 or FABP9
   Evidence: PMID 12856180, 12883891, 11023036, 1554704, 18021224, 4553030, 793184, 8725559, 8781017, 12739169

1584. ATP-Binding Cassette (ABC) Tcdb:3.A.1.211.1, EC 1.3.1.27
   ATP [cytosol] + decanoic acid [cytosol] + H2O [cytosol] -> ADP [cytosol] + decanoic acid [extracellular] + H+ [cytosol] + Pi [cytosol]
   Genes: ABCA1
   Evidence: PMID 16858612
   MetaNetX MNXR105498 Closed in the default model.

1585. MAR00170
   heptylic acid [extracellular] -> heptylic acid [cytosol]
   Genes: SLC27A6 or FABP3 or SLC27A1 or CD36 or SLC27A3 or FABP2 or FABP1 or FABP7 or FABP5 or SLC27A4 or FABP6 or FABP4 or FABP12 or FABP9 Closed in the default model.

Subsystem: Transport reactions